One subsystem of TRUNC_070 (petemeng/metagenomics-best-practices), a genome-scale metabolic model of an organism or community that the file does not name: 5 reactions.

reaction | equation | compartment | EC | gene rule | PMID
Dodecanoyl-[acyl-carrier-protein] hydrolase | H2O + Dodecanoyl-ACP => H+ + ACP + ddca | cytosol | 3.1.2.14 | - | -
fatty-acyl-ACP hydrolase | H2O + Decanoyl-ACP => H+ + ACP + Decanoate | cytosol | 3.1.2.14 | - | -
fatty-acyl-ACP hydrolase | H2O + Myristoyl-ACP => H+ + ACP + Myristic acid | cytosol | 3.1.2.14 | - | -
fatty-acyl-ACP hydrolase | H2O + Octanoyl-ACP => H+ + ACP + octanoate | cytosol | 3.1.2.14 | - | -
fatty-acyl-ACP hydrolase | H2O + Octadecanoyl-ACP => H+ + ACP + ocdca | cytosol | 3.1.2.14 | - | -

Subsystem: bacterial bioluminescence